A KEGG organism pathway
Organism: Bifidobacterium breve JCM 7019 (Prokaryotes > Bacteria > Actinomycetota > Bifidobacterium)
Derived from the reference map by orthology, which does not show that the pathway is active here.

[Reactions]
- UDP-N-acetyl-alpha-D-glucosamine => UDP-N-acetyl-3-(1-carboxyvinyl)-D-glucosamine. Phosphoenolpyruvate + UDP-N-acetyl-alpha-D-glucosamine <=> UDP-N-acetyl-3-(1-carboxyvinyl)-D-glucosamine + Orthophosphate (R00660, EC 2.5.1.7). Catalysed by UDP-N-acetylglucosamine 1-carboxyvinyltransferase: B7019_1926.
- UDP-N-acetyl-3-(1-carboxyvinyl)-D-glucosamine => UDP-N-acetylmuramate. UDP-N-acetylmuramate + NAD+ <=> UDP-N-acetyl-3-(1-carboxyvinyl)-D-glucosamine + NADH + H+ (R03191, EC 1.3.1.98). Catalysed by UDP-N-acetylmuramate dehydrogenase: B7019_1842.
- UDP-N-acetylmuramate => UDP-N-acetylmuramoyl-L-alanine. ATP + UDP-N-acetylmuramate + L-Alanine <=> ADP + Orthophosphate + UDP-N-acetylmuramoyl-L-alanine (R03193, EC 6.3.2.8). Catalysed by UDP-N-acetylmuramate--alanine ligase: B7019_1438.
- UDP-N-acetylmuramoyl-L-alanine => UDP-N-acetylmuramoyl-L-alanyl-D-glutamate. ATP + UDP-N-acetylmuramoyl-L-alanine + D-Glutamate <=> ADP + Orthophosphate + UDP-N-acetylmuramoyl-L-alanyl-D-glutamate (R02783, EC 6.3.2.9). Catalysed by UDP-N-acetylmuramoylalanine--D-glutamate ligase: B7019_1441.
- UDP-N-acetylmuramoyl-L-alanyl-gamma-D-glutamyl-L-lysine + D-Alanyl-D-alanine => UDPMurNAc(oyl-L-Ala-D-gamma-Glu-L-Lys-D-Ala-D-Ala). ATP + UDP-N-acetylmuramoyl-L-alanyl-gamma-D-glutamyl-L-lysine + D-Alanyl-D-alanine <=> ADP + Orthophosphate + UDPMurNAc(oyl-L-Ala-D-gamma-Glu-L-Lys-D-Ala-D-Ala) (R04573, EC 6.3.2.10). Catalysed by UDP-N-acetylmuramoyl-tripeptide--D-alanyl-D-alanine ligase: B7019_1443.
- UDPMurNAc(oyl-L-Ala-D-gamma-Glu-L-Lys-D-Ala-D-Ala) + di-trans,poly-cis-Undecaprenyl phosphate => MurAc(oyl-L-Ala-D-gamma-Glu-L-Lys-D-Ala-D-Ala)-diphospho-undecaprenol. UDPMurNAc(oyl-L-Ala-D-gamma-Glu-L-Lys-D-Ala-D-Ala) + di-trans,poly-cis-Undecaprenyl phosphate <=> UMP + MurAc(oyl-L-Ala-D-gamma-Glu-L-Lys-D-Ala-D-Ala)-diphospho-undecaprenol (R05629, EC 2.7.8.13). Catalysed by phospho-N-acetylmuramoyl-pentapeptide-transferase: B7019_1442.
- MurAc(oyl-L-Ala-D-gamma-Glu-L-Lys-D-Ala-D-Ala)-diphospho-undecaprenol => Undecaprenyl-diphospho-N-acetylmuramoyl-(N-acetylglucosamine)-L-alanyl-gamma-D-glutamyl-L-lysyl-D-alanyl-D-alanine. MurAc(oyl-L-Ala-D-gamma-Glu-L-Lys-D-Ala-D-Ala)-diphospho-undecaprenol + UDP-N-acetyl-alpha-D-glucosamine <=> Undecaprenyl-diphospho-N-acetylmuramoyl-(N-acetylglucosamine)-L-alanyl-gamma-D-glutamyl-L-lysyl-D-alanyl-D-alanine + UDP (R05662, EC 2.4.1.227). Catalysed by UDP-N-acetylglucosamine--N-acetylmuramyl-(pentapeptide) pyrophosphoryl-undecaprenol N-acetylglucosamine transferase: B7019_1439.
- Undecaprenyl-diphospho-N-acetylmuramoyl-(N-acetylglucosamine)-L-alanyl-gamma-D-glutamyl-L-lysyl-D-alanyl-D-alanine => Undecaprenyl-diphospho-N-acetylmuramoyl-(N-acetylglucosamine)-L-alanyl-D-isoglutaminyl-L-lysyl-D-alanyl-D-alanine. ATP + Undecaprenyl-diphospho-N-acetylmuramoyl-(N-acetylglucosamine)-L-alanyl-gamma-D-glutamyl-L-lysyl-D-alanyl-D-alanine + Ammonia <=> ADP + Orthophosphate + Undecaprenyl-diphospho-N-acetylmuramoyl-(N-acetylglucosamine)-L-alanyl-D-isoglutaminyl-L-lysyl-D-alanyl-D-alanine (R05030, EC 6.3.5.13). Catalysed by lipid II isoglutaminyl synthase (glutamine-hydrolysing): B7019_0230; lipid II isoglutaminyl synthase (glutamine-hydrolysing): B7019_0229.
- UDP-N-acetylmuramoyl-L-alanyl-D-glutamate => UDP-N-acetylmuramoyl-L-alanyl-gamma-D-glutamyl-meso-2,6-diaminopimelate. ATP + UDP-N-acetylmuramoyl-L-alanyl-D-glutamate + meso-2,6-Diaminoheptanedioate <=> ADP + Orthophosphate + UDP-N-acetylmuramoyl-L-alanyl-gamma-D-glutamyl-meso-2,6-diaminopimelate (R02788, EC 6.3.2.13). Catalysed by UDP-N-acetylmuramoyl-L-alanyl-D-glutamate--2,6-diaminopimelate ligase: B7019_1422.
- UDP-N-acetylmuramoyl-L-alanyl-gamma-D-glutamyl-meso-2,6-diaminopimelate + D-Alanyl-D-alanine => UDP-N-acetylmuramoyl-L-alanyl-D-glutamyl-6-carboxy-L-lysyl-D-alanyl-D-alanine. ATP + UDP-N-acetylmuramoyl-L-alanyl-gamma-D-glutamyl-meso-2,6-diaminopimelate + D-Alanyl-D-alanine <=> ADP + Orthophosphate + UDP-N-acetylmuramoyl-L-alanyl-D-glutamyl-6-carboxy-L-lysyl-D-alanyl-D-alanine (R04617, EC 6.3.2.10). Catalysed by UDP-N-acetylmuramoyl-tripeptide--D-alanyl-D-alanine ligase: B7019_1443.
- UDP-N-acetylmuramoyl-L-alanyl-D-glutamyl-6-carboxy-L-lysyl-D-alanyl-D-alanine + di-trans,poly-cis-Undecaprenyl phosphate => Undecaprenyl-diphospho-N-acetylmuramoyl-L-alanyl-D-glutamyl-meso-2,6-diaminopimeloyl-D-alanyl-D-alanine. UDP-N-acetylmuramoyl-L-alanyl-D-glutamyl-6-carboxy-L-lysyl-D-alanyl-D-alanine + di-trans,poly-cis-Undecaprenyl phosphate <=> UMP + Undecaprenyl-diphospho-N-acetylmuramoyl-L-alanyl-D-glutamyl-meso-2,6-diaminopimeloyl-D-alanyl-D-alanine (R05630, EC 2.7.8.13). Catalysed by phospho-N-acetylmuramoyl-pentapeptide-transferase: B7019_1442.
- Undecaprenyl-diphospho-N-acetylmuramoyl-L-alanyl-D-glutamyl-meso-2,6-diaminopimeloyl-D-alanyl-D-alanine => Undecaprenyl-diphospho-N-acetylmuramoyl-(N-acetylglucosamine)-L-alanyl-D-glutamyl-meso-2,6-diaminopimeloyl-D-alanyl-D-alanine. Undecaprenyl-diphospho-N-acetylmuramoyl-L-alanyl-D-glutamyl-meso-2,6-diaminopimeloyl-D-alanyl-D-alanine + UDP-N-acetyl-alpha-D-glucosamine <=> Undecaprenyl-diphospho-N-acetylmuramoyl-(N-acetylglucosamine)-L-alanyl-D-glutamyl-meso-2,6-diaminopimeloyl-D-alanyl-D-alanine + UDP (R05032, EC 2.4.1.227). Catalysed by UDP-N-acetylglucosamine--N-acetylmuramyl-(pentapeptide) pyrophosphoryl-undecaprenol N-acetylglucosamine transferase: B7019_1439.
- UDP-N-acetyl-3-(1-carboxyvinyl)-D-glucosamine => UDP-N-acetylmuramate. UDP-N-acetylmuramate + NADP+ <=> UDP-N-acetyl-3-(1-carboxyvinyl)-D-glucosamine + NADPH + H+ (R03192, EC 1.3.1.98). Catalysed by UDP-N-acetylmuramate dehydrogenase: B7019_1842.
- D-Alanine <=> D-Alanyl-D-alanine. ATP + 2 D-Alanine <=> ADP + Orthophosphate + D-Alanyl-D-alanine (R01150, EC 6.3.2.4). Catalysed by D-alanine-D-alanine ligase: B7019_0308.
- trans,trans-Farnesyl diphosphate => di-trans,poly-cis-Undecaprenyl diphosphate. trans,trans-Farnesyl diphosphate + 8 Isopentenyl diphosphate <=> di-trans,poly-cis-Undecaprenyl diphosphate + 8 Diphosphate (R06447, EC 2.5.1.31). Catalysed by undecaprenyl diphosphate synthase: B7019_0633.
- di-trans,poly-cis-Undecaprenyl diphosphate => di-trans,poly-cis-Undecaprenyl phosphate. di-trans,poly-cis-Undecaprenyl diphosphate + H2O <=> di-trans,poly-cis-Undecaprenyl phosphate + Orthophosphate (R05627, EC 3.6.1.27). Catalysed by undecaprenyl-diphosphatase: B7019_1082.

[Other genes on the map]
- B7019_0064: Cell division protein FtsW [K03588; EC 2.4.99.28]
- B7019_1440: Cell division protein ftsW [K03588; EC 2.4.99.28]
- B7019_1445: Peptidoglycan synthetase FtsI, penicillin-binding protein [K03587; EC 3.4.16.4]
- B7019_0063: Penicillin-binding protein [K05364]
- B7019_1695: putative secreted protein with D-Ala-D-Ala carboxypeptidase 3 (S13) domain [K07259; EC 3.4.16.4, 3.4.21.-]

Name of this pathway: Peptidoglycan biosynthesis - Bifidobacterium breve JCM 7019
KEGG pathway bbrc00550
Class: Metabolism > Glycan biosynthesis and metabolism
